# Cardiolipin Biosynthesis CL(a-13:0/i-19:0/i-16:0/i-21:0)[rac] (SMP0468190)

Organism: Homo sapiens
Category: Metabolite Pathway / Metabolic

## Summary
Cardiolipin (CL) is an important component of the inner mitochondrial membrane where it constitutes about 20% of the total lipid composition. It is essential for the optimal function of numerous enzymes that are involved in mitochondrial energy metabolism (Wikipedia). Cardiolipin biosynthesis occurs mainly in the mitochondria, but there also exists an alternative synthesis route for CDP-diacylglycerol that takes place in the endoplasmic reticulum. This second route may supplement this pathway. All membrane-localized enzymes are coloured dark green in the image. First, dihydroxyacetone phosphate (or glycerone phosphate) from glycolysis is used by the cytosolic enzyme glycerol-3-phosphate dehydrogenase [NAD(+)] to synthesize sn-glycerol 3-phosphate. Second, the mitochondrial outer membrane enzyme glycerol-3-phosphate acyltransferase esterifies an acyl-group to the sn-1 position of sn-glycerol 3-phosphate to form 1-acyl-sn-glycerol 3-phosphate (lysophosphatidic acid or LPA). Third, the enzyme 1-acyl-sn-glycerol-3-phosphate acyltransferase converts LPA into phosphatidic acid (PA or 1,2-diacyl-sn-glycerol 3-phosphate) by esterifying an acyl-group to the sn-2 position of the glycerol backbone. PA is then transferred to the inner mitochondrial membrane to continue cardiolipin synthesis. Fourth, magnesium-dependent phosphatidate cytidylyltransferase catalyzes the conversion of PA into CDP-diacylglycerol. Fifth, CDP-diacylglycerol--glycerol-3-phosphate 3-phosphatidyltransferase synthesizes phosphatidylglycerophosphate (PGP). Sixth, phosphatidylglycerophosphatase and protein-tyrosine phosphatase dephosphorylates PGP to form phosphatidylglycerol (PG). Last, cardiolipin synthase catalyzes the synthesis of cardiolipin by transferring a phosphatidyl group from a second CDP-diacylglycerol to PG. It requires a divalent metal cation cofactor.

## References
PMID 16678169, PMID 21173190, PMID 22409430, PMID 18238778, PMID 24549054, PMID 7772607, PMID 14702039, PMID 17974005